One carbon pool by folate in Lacticaseibacillus casei T71499
Subsystem of Lactobacillus casei T71499 (Tjmoutinho/Lactobacillus), a genome-scale metabolic model of Lacticaseibacillus casei T71499. It holds 11 reactions and 8 genes.
The model file names no subsystems; reactions are grouped by the subsystem or pathway that their identifiers have in BiGG, VMH, KEGG or MetaCyc, so a group may be only a fragment of its pathway.

reaction | equation | compartment | EC | gene rule | PMID
5-methyltetrahydrofolate:NADP+ oxidoreductase | NADP + 5-Methyltetrahydrofolate <=> NADPH + H+ + 5-10-Methylenetetrahydrofolate | cytosol | 1.5.1.20 | 1051658_._3_._peg_._671 | -
5,10-methylenetetrahydrofolate:NADP+ oxidoreductase | NADP + 5-10-Methylenetetrahydrofolate <=> NADPH + 5-10-Methenyltetrahydrofolate | cytosol | 1.5.1.5 | 1051658_._3_._peg_._1722 and 1051658_._3_._peg_._1722 | -
5,10-Methenyltetrahydrofolate 5-hydrolase(decyclizing) | H2O + 5-10-Methenyltetrahydrofolate <=> H+ + 10-Formyltetrahydrofolate | cytosol | 3.5.4.9 | 1051658_._3_._peg_._1544 or (1051658_._3_._peg_._1722 and 1051658_._3_._peg_._1722) | -
Formate:tetrahydrofolate ligase (ADP-forming) | ATP + Formate + Tetrahydrofolate <=> ADP + Phosphate + 10-Formyltetrahydrofolate | cytosol | 6.3.4.3 | 1051658_._3_._peg_._1544 | -
rxn03005 | 2 H+ + Tetrahydrofolate + N-Formyl-GAR <=> H2O + 5-10-Methenyltetrahydrofolate + GAR | cytosol | 2.1.2.2 | 1051658_._3_._peg_._1834 or 1051658_._3_._peg_._1835 | -
S-Aminomethyldihydrolipoylprotein:(6S)-tetrahydrofolate aminomethyltransferase (ammonia-forming) | H2O + 5-10-Methenyltetrahydrofolate <=> H+ + 5-Formyltetrahydrofolate | cytosol | 2.1.2.10 | 1051658_._3_._peg_._1834 or 1051658_._3_._peg_._1835 | -
5-Formyltetrahydrofolate:L-glutamate N-formiminotransferase | L-Glutamate + 5-Formyltetrahydrofolate <=> H+ + Tetrahydrofolate + N-Formyl-L-glutamate | cytosol | 2.1.2.5 | 1051658_._3_._peg_._1708 | -
5,6,7,8-Tetrahydrofolate:NADP+ oxidoreductase | NADP + Tetrahydrofolate <=> NADPH + H+ + Dihydrofolate | cytosol | 1.5.1.3 | 1051658_._3_._peg_._1415 | -
Dihydrofolate:NADP+ oxidoreductase | NADP + Dihydrofolate <=> NADPH + H+ + Folate | cytosol | 1.5.1.3 | 1051658_._3_._peg_._1415 | -
5-Formyltetrahydrofolate cyclo-ligase (ADP-forming) | ATP + 5-Formyltetrahydrofolate => ADP + Phosphate + 5-10-Methenyltetrahydrofolate | cytosol | 6.3.3.2 | 1051658_._3_._peg_._796 | -
5-methyltetrahydrofolate:NAD+ oxidoreductase | NAD + 5-Methyltetrahydrofolate <=> NADH + H+ + 5-10-Methylenetetrahydrofolate | cytosol | 1.5.1.20 | 1051658_._3_._peg_._671 | -